A KEGG organism pathway
Organism: Heyndrickxia coagulans 36D1 (Prokaryotes > Bacteria > Bacilli > Heyndrickxia)
Genes are placed on KEGG's reference pathway by orthology. The organism may not use every step.

[Reaction sequence 1]
(1) D-Ribulose 5-phosphate + Formaldehyde <=> D-arabino-Hex-3-ulose 6-phosphate (R05338, EC 4.1.2.43). Catalysed by 3-hexulose-6-phosphate synthase: Bcoa_0968.
(2) D-arabino-Hex-3-ulose 6-phosphate <=> D-Fructose 6-phosphate (R05339, EC 5.3.1.27). Catalysed by 6-phospho-3-hexuloisomerase: Bcoa_0967, Bcoa_0594.
(3) D-Fructose 6-phosphate => D-Fructose 1,6-bisphosphate. ATP + D-Fructose 6-phosphate <=> ADP + D-Fructose 1,6-bisphosphate (R00756, EC 2.7.1.11). Catalysed by 6-phosphofructokinase 1: Bcoa_2516.
(4) D-Fructose 1,6-bisphosphate <=> D-Glyceraldehyde 3-phosphate. D-Fructose 1,6-bisphosphate <=> Glycerone phosphate + D-Glyceraldehyde 3-phosphate (R01068, EC 4.1.2.13). Catalysed by fructose-bisphosphate aldolase, class I: Bcoa_1843; fructose-bisphosphate aldolase, class II: Bcoa_1434.

[Reaction sequence 2 (genes listed for only part of it)]
(1) Phosphoenolpyruvate => (2R)-O-Phospho-3-sulfolactate. (2R)-O-Phospho-3-sulfolactate <=> Sulfite + Phosphoenolpyruvate (R07476, EC 4.4.1.19). Catalysed by phosphosulfolactate synthase: Bcoa_3122.
(2) (2R)-O-Phospho-3-sulfolactate => (2R)-3-Sulfolactate. (2R)-O-Phospho-3-sulfolactate + H2O <=> (2R)-3-Sulfolactate + Orthophosphate (R05789, EC 3.1.3.71). Catalysed by 2-phosphosulfolactate phosphatase: Bcoa_3121.
(3) (2R)-3-Sulfolactate => 3-Sulfopyruvate. (2R)-3-Sulfolactate + NAD+ <=> 3-Sulfopyruvate + NADH + H+ (R07136, EC 1.1.1.37). Catalysed by malate dehydrogenase: Bcoa_2522.
(4) 3-Sulfopyruvate => Sulfoacetaldehyde. Reaction R05774. No gene is listed for this step.
(5) Sulfoacetaldehyde => Coenzyme M. Reaction R09153. No gene is listed for this step.

[Further reactions]
* Glycine => L-Serine. 5,10-Methylenetetrahydrofolate + Glycine + H2O <=> Tetrahydrofolate + L-Serine (R00945, EC 2.1.2.1). Catalysed by glycine hydroxymethyltransferase: Bcoa_1451.
* 2-Phospho-D-glycerate <=> Phosphoenolpyruvate. 2-Phospho-D-glycerate <=> Phosphoenolpyruvate + H2O (R00658, EC 4.2.1.11). Catalysed by enolase 1/2/3: Bcoa_2221.
* Phosphoenolpyruvate => Oxaloacetate. Orthophosphate + Oxaloacetate <=> H2O + Phosphoenolpyruvate + CO2 (R00345, EC 4.1.1.31). Catalysed by phosphoenolpyruvate carboxylase: Bcoa_0655.
* Oxaloacetate => (S)-Malate. (S)-Malate + NAD+ <=> Oxaloacetate + NADH + H+ (R00342, EC 1.1.1.37). Catalysed by malate dehydrogenase: Bcoa_2522.
* Acetate <=> Acetyl phosphate. ATP + Acetate <=> ADP + Acetyl phosphate (R00315, EC 2.7.2.1). Catalysed by acetate kinase: Bcoa_0287, Bcoa_2501.
* Acetyl phosphate <=> Acetyl-CoA. Acetyl-CoA + Orthophosphate <=> CoA + Acetyl phosphate (R00230, EC 2.3.1.8). Catalysed by phosphate acetyltransferase: Bcoa_1406.
* Acetate <=> Acetyl-CoA. ATP + Acetate + CoA <=> AMP + Diphosphate + Acetyl-CoA (R00235, EC 6.2.1.1). Catalysed by acetyl-CoA synthetase: Bcoa_1869, Bcoa_2464, Bcoa_2494.
* D-Fructose 1,6-bisphosphate => D-Fructose 6-phosphate. D-Fructose 1,6-bisphosphate + H2O <=> D-Fructose 6-phosphate + Orthophosphate (R00762, EC 3.1.3.11). Catalysed by fructose-1,6-bisphosphatase II: Bcoa_1437.
* 3-Phospho-D-glycerate => 3-Phosphonooxypyruvate. 3-Phospho-D-glycerate + NAD+ <=> 3-Phosphonooxypyruvate + NADH + H+ (R01513, EC 1.1.1.95). Catalysed by D-3-phosphoglycerate dehydrogenase / 2-oxoglutarate reductase: Bcoa_2065.
* L-Serine => 5,10-Methylenetetrahydromethanopterin. L-Serine + 5,6,7,8-Tetrahydromethanopterin <=> 5,10-Methylenetetrahydromethanopterin + Glycine + H2O (R09099, EC 2.1.2.1). Catalysed by glycine hydroxymethyltransferase: Bcoa_1451.
* 2-Phospho-D-glycerate <=> 3-Phospho-D-glycerate (R01518, EC 5.4.2.12). Catalysed by 2,3-bisphosphoglycerate-independent phosphoglycerate mutase: Bcoa_2220.
* Formate => CO2. Formate + NAD+ <=> H+ + CO2 + NADH (R00519, EC 1.17.1.9). Catalysed by formate dehydrogenase major subunit: Bcoa_2209, Bcoa_2478.
* S-(Hydroxymethyl)glutathione => S-Formylglutathione. S-(Hydroxymethyl)glutathione + NAD+ <=> S-Formylglutathione + NADH + H+ (R06983, EC 1.1.1.284). Catalysed by S-(hydroxymethyl)glutathione dehydrogenase / alcohol dehydrogenase: Bcoa_0855, Bcoa_2597.

The pathway described above: Methane metabolism - Heyndrickxia coagulans 36D1
KEGG pathway bag00680
Class: Metabolism > Energy metabolism

[Modules complete in this genome]
* Formaldehyde assimilation, ribulose monophosphate pathway (M00345)
